Mus musculus (SchroederLabWSU/ecMMU1868-TPS): Exchange/demand reaction (part 1 of 2)
Organism: Mus musculus
1785 reactions.

1. Transport of Myo-Inositol 1-Phosphate, Proton Symport (MI1Pt)
   H+ [extracellular] + 1D-Myo-Inositol 1-Phosphate [extracellular] → H+ [cytoplasm] + 1D-Myo-Inositol 1-Phosphate [cytoplasm]

2. Transport of Myo-Inositol 1-Phosphate, Proton Symport (reversible) (MI1Pt_REV)
   H+ [cytoplasm] + 1D-Myo-Inositol 1-Phosphate [cytoplasm] → H+ [extracellular] + 1D-Myo-Inositol 1-Phosphate [extracellular]

Boundary reactions, cytoplasm, closed by default: 12-Dehydrocholic acid; 12-Oxodeoxycholic acid; 12oxo-3alpha,7alpha-Dihydroxy-5beta-cholan-24-oic acid; 3-Dehydrochenodeoxychollyc acid; 7oxo-3alpha-hydroxy-5beta-cholan-24-oic acid; 3-Dehydrocholic acid; 3oxo-7alpha,12alpha-Dihydroxy-5beta-cholan-24-oic acid; 3-dehydro-Deoxycholate; 3-dehydro-Lithocholate; 4-Aminobutanoate; 4-S-Glutathionyl-5,6-Dihydroxyindoline; 5-S-Cysteinyldopamine; 6-Hydroxydopamine-Quinone; 7-Dehydrochenodeoxycholic acid; 7oxo-3alpha-hydroxy-5beta-cholan-24-oic acid; 7-Dehydrocholic acid; 7-Oxodeoxycholic acid; 7oxo-3alpha,12alpha-Dihydroxy-5beta-cholan-24-oic acid; N-Acetylmethionine; 5-S-Cysteinyldopa; 5,6-Indolequinone-2-Carboxylate; Dopaminochrome; 5-S-Glutathionyl-Dopamine; 5-S-Glutathionyl-L-Dopa; L-Cystine; L-Kynurenine; Acetylcholine; Adrenaline; Anthranilate; L-Ascorbate; (+)-Alpha-Tocopherol; Alpha-Tocotrienol; Beta-Tocopherol; Cholic acid-24glucuronide, CA-24G; Cholic acid 3-sulfate; Chenodeoxycholic acid-24glucuronide, CDCA-24G; Chenodeoxycholic acid-3glucuronide, CDCA-3G; Coprostanol; Deoxycholic acid-24glucuronide, CDA-24G; Deoxycholic acid-3glucuronide, CDA-3G; Deoxycholic acid 3-sulfate; Dopamine; Folate; D-Galactosamine; Glycocholic acid 3-sulfate; Glycochenodeoxycholic acid 3-sulfate; Glycodeoxycholic acid 3-sulfate; Glycoursodeoxycholic acid 3-sulfate; Hyocholic acid-24glucuronide, HCA-24G; Hyocholic acid-6glucuronide, HCA-6G; Hyodeoxycholic acid-24glucuronide, HDCA-24G; Hyodeoxycholic acid-6glucuronide, HDCA-6G; 2-Hydroxyhexadecanal; Histamine; Hyocholic acid; gamma-Muricholate; Isochenodeoxycholic acid; 3beta,7alpha-Dihydroxy-5beta-cholanic acid; Indole-5,6-Quinone; Isochenodeoxycholic acid; 3beta,7alpha,12alpha-Trihydroxy-5beta-cholanic acid; Potassium; 2-Keto-3-Deoxy-D-Glycero-D-Galactononic Acid; Kynurenic Acid; Lithocholic acid-24glucuronide, CDCA-24G; Lithocholic acid-3glucuronide, CDCA-3G; Lithocholic acid 3-sulfate; Melanin; Menaquinone-10; Menaquinone-11; Menaquinone-7; Menaquinone-8; Menaquinone-9; Myelin Sheath; Sodium; Nicotinamide; Nitrite; Norepinephrine; Phosphatidylcholine; Phosphocreatine; Phosphatidylethanolamine; Phytosphingosine-1-Phosphate; (R)-Pantothenate; Spermine; Serotonin; Taurine; Taurocholic acid 3-sulfate; Taurochenodeoxycholic acid 3-sulfate; Taurodeoxycholic acid 3-sulfate; Thiamine Diphosphate; Thiamine-Triphosphate; Taurohyocholic acid; N-(3alpha,6alpha,7alpha-Trihydroxy-5beta-cholan-24-oyl)taurine; Tachysterol 3; Tauroursodeoxycholic acid 3-sulfate; Tyramine; Ursocholic acid; 3alpha,7beta,12alpha-Trihydroxy-5beta-cholan-24-oic acid; 3alpha,7beta,12alpha-Trihydroxy-5beta-cholanic acid; 7beta-Hydroxyisocholic acid; 7-Epicholic acid; Ursodeoxycholic acid 3-sulfate; (+)-Gama-Tocopherol; Fatty Acid 11-Cis-Retinol; 25-Hydroxyvitamin D2; 3,4-Dihydroxyphenylacetaldehyde; 5(S)-Hydroperoxyeicosatetraenoic Acid; 7-Ketolithocholate; Fatty Acid 9-Cis-Retinol; Chenodeoxycholate; 5Beta-Cholestane-3Alpha,7Alpha,12Alpha,24S,25-Pentol; Lithocholate; Taurolithocholate; Glycolithocholate; Ursodeoxycholate; Tauroursodeoxycholate; Glycoursodeoxycholate; Sulfoglycolithocholate; Sulfotaurolithocholate; Sulfochenodeoxycholate; Tyr-194 Of Apo-Glycogenin Protein (Primer For Glycogen Synthesis); Adenosine-5'-Diphosphate-D-Ribose 2-Phosphate; 2-Oxoglutarate; L-Alanine; L-Arginine; L-Asparagine; L-Aspartate; Band Membrane Protein (Universal, Erythrocyte --> 2.1,3,4.1); Band Membrane Protein (Methylated, Universal, Erythrocyte -> 2.1,3,4.1); Biotin; Cervonyl Coenzyme A; Choline; Cholate; L-Citrulline; Coenzyme A; Cervonic Acid, C22:6 N-3; L-Cysteine; Deoxycholate; Glycochenodeoxycholate; 3Alpha,7Alpha-Dihydroxy-5Beta-Cholestanate; 13-Docosenoyl Coenzyme A; Flavin Adenine Dinucleotide Oxidized; Iron (Fe3+); Formate; Glycocholate; L-Glutamine; L-Glutamate; Glycine; Glycogen, Structure 2 (Glycogenin-1,6-{7[1,4-Glc], 4[1,4-Glc]}); Hexadecanoate (N-C16:0); L-Histidine; L-Isoleucine; L-Leucine; Linoleate; Linoleic Coenzyme A; Alpha-Linolenoyl Coenzyme A; Gamma-Linolenoyl Coenzyme A; L-Lysine; L-Methionine; 1D-Myo-Inositol 1,3,4,5-Tetrakisphosphate; 1D-Myo-Inositol 1,3,4-Trisphosphate; 1D-Myo-Inositol 1,4,5-Trisphosphate; (1R,2R,3R,4R,5R,6S)-2,3,5,6-Tetrahydroxy-4-(Phosphonatooxy)Cyclohexyl Phosphate; Nicotinamide Adenine Dinucleotide; Nicotinamide Adenine Dinucleotide Phosphate.

Boundary reactions, cytoplasm, closed by default: Octadecenoyl Coenzyme A (N-C18:1 Coenzyme A); L-Phenylalanine; Phylloquinone; Palmitoyl Coenzyme A (N-C16:0 Coenzyme A); L-Proline; Pyridoxamine; Pyridoxal; Pyridoxine; Fatty Acid Retinol; Retinol; L-Serine; Stearoyl Coenzyme A (N-C18:0 Coenzyme A); Triglyceride; Taurocholic acid; Taurochenodeoxycholate; Taurodeoxycholic Acid; 3Alpha,7Alpha,12Alpha-Trihydroxy-5Beta-Cholestanoate; 5,6,7,8-Tetrahydrofolate; L-Threonine; Timnodonic Acid C20:5, N-3; Eicosa-5,8,11,14,17-All-Cis-Pentaenoyl Coenzyme A; L-Tryptophan; L-Tyrosine; L-Valine; Calciol; 5Beta-Cholestane-3Alpha,7Alpha,26-Triol; 7Alpha-Hydroxycholest-4-En-3-One; 7Alpha,12Alpha-Dihydroxycholest-4-En-3-One.

Boundary reactions, nucleus, closed by default: 13-Cis-Oxo-Retinoic Acid; 13-Cis-Retinoate; 15S-Hydroperoxyeicosatetraenoate; Calcitriol; 4-Aminobutanoate; Biotin; Deoxyadenosine Triphosphate; Deoxycytidine-5'-Triphosphate; Deoxyguanosine-5'-Triphosphate; Deoxythymidine-5'-Triphosphate; Gda1 Hs; Ganglioside Gm1; 4 Hydroxy Retinoic Acid; Iinosine-5'-Triphosphate; 4-Oxo-13-Cis-Retinoate; 1-Phosphatidyl-1D-Myo-Inositol 3,5-Bisphosphate; All-Trans-Retinoate; (2S,3R)-2-Azaniumyl-3-Hydroxyoctadecyl Phosphate; Sphingosine 1-Phosphate.

Boundary reactions, endoplasmic_reticulum, closed by default: 15S-Hydroperoxyeicosatetraenoate; 5(S)-Hydroperoxyeicosatetraenoic Acid; Deacylated-(Phosphoethanolaminyl-Dimannosyl),(Phosphoethanolaminyl)-Mannosyl-Glucosaminyl-Acylphosphatidylinositol; Deacylated-Glycophosphatidylinositol (Gpi)-Anchored Protein; Ethanolamine Phosphate; Glycophosphatidylinositol (Gpi) Signal Sequence (C-Terminal Peptide); M3Gacpail Prot Heparan Sulfate; ({[(mannosyl),(phosphoethanolaminyl)]-dimannosyl},{phosphoethanolaminyl})-mannosyl-glucosaminyl-acylphosphatidylinositol-Protein (M4B); Sodium; Phosphatidylethanolamine; Palmitoyl Coenzyme A (N-C16:0 Coenzyme A); Protein-Linked Serine Residue (Glycosaminoglycan Attachment Site); Glycophosphatidylinositol (Gpi)-Anchored Protein Precursor.

Boundary reactions, peroxisome, closed by default: 15S-Hydroperoxyeicosatetraenoate; Sodium.

Boundary reactions, mitochondrion, closed by default: 1-Alpha,24R,25-Trihydroxyvitamin D2; Trans-4-Hydroxy-L-Proline; Biotin; Cob(Ii)Alamin; Deoxyadenosine Triphosphate; Deoxycytidine-5'-Triphosphate; Deoxyguanosine-5'-Triphosphate; Deoxythymidine-5'-Triphosphate; Gd3; Thiamin.

Boundary reactions, lysosome, closed by default: Protein Asparagine; Protein-Linked Serine Residue (Glycosaminoglycan Attachment Site); Protein-Linked Serine Or Threonine Residue (O-Glycosylation Site); Gd3; 4-Aminobutanoate.

Boundary reactions, Golgi, closed by default: Core 5; Core 7; Core 8; Disialyl-T Antigen; Gd3; GlcNac-Alpha-1,4-Core 2; Potassium; ((N-Acetyl-D-Glucosaminyl)5-(Alpha-D-Mannosyl)2-Beta-D-Mannosyl-Diacetylchitobiosyl)-L-Asparagine (Protein); Sodium; Sialyl-Tn Antigen; T-Antigen (Core 1).

Boundary reactions, extracellular, leaves the system: 10-Formyltetrahydrofolate-[Glu](5); 10-Formyltetrahydrofolate-[Glu](6); 10-Formyltetrahydrofolate-[Glu](7); 10-Formyltetrahydrofolate; Fatty Acid 11-Cis-Retinol; 11-Deoxycortisol; 11-Deoxycorticosterone; 12-Hydroperoxyeicosa-5,8,10,14-tetraenoate; 1,2-Diacyl-Sn-Glycerol (Didodecanoyl, N-C12:0); 12-Dehydrocholic acid; 12-Oxodeoxycholic acid; 12oxo-3alpha,7alpha-Dihydroxy-5beta-cholan-24-oic acid; 12 Hydroxy Arachidonic Acid; 12-HT or M-VI, 12-hydroxy tacrolimus; (R)-Propane-1,2-Diol; 13,31-O-Didesmethyl-tacrolimus; 13-Cis-Retinoate; 13-Cis-Retinoyl Glucuronide; Trimethylenediaminium; 13-O-desmethyl tacrolimus, 13-DMT or M-I; 1,4-Dihydroxy-midazolam; 13,15-O-didesmethyl tacrolimus; 15, 31-O-Didesmethyl-tacrolimus; 15S-Hydroperoxyeicosatetraenoate; 15-DMT or M-III, 15-O-desmethyl tacrolimus; 15-Keto-Prostaglandin F2A; 17Alpha-Hydroxypregnenolone; 17Alpha-Hydroxyprogesterone; 18 Hydroxy Arachidonic Acid; 1-Alpha,25-Dihydroxyvitamin D2; Calcitriol; 1 Acyl Phosphoglycerol; 1-hydroxy S-ibuprofen; 1-hydroxy S-ibuprofen-glucuronide; 1'-OH-midazolam-glucuronide; 1-Methylnicotinamide; 1'-OH-midazolam; 21-Hydroxypregnenolone; 2,3-Cyclic Uridine-5'-Monophosphate; 24R,25-Dihyoxyvitamin D2; (24R)-24,25-Dihydroxycalciol; 2-Hydroxy-4-Nitrophenolate; 25-Hydroxyvitamin D2; Calcidiol; 2-Hydroxy-3-Methyl-Valerate; 2-hydroxy-atorvastatin-acid / ortho-hydroxy-atorvastatin acid; 2-hydroxy-atorvastatin-acyl-glucuronide; 2-hydroxy-atorvastatin-lactone / ortho-hydroxy-atorvastatin lactone; 2-hydroxy-atorvastatin-lactone-glucuronide; 2-Hydroxybutyrate; 2-hydroxy-R-ibuprofen; 2-hydroxy-S-ibuprofen; 2-hydroxy S-ibuprofen-glucuronide; 2-Hydroxy-Isovalerate; 2-Hydroxyphenylacetate; 2-Methyl-3-Hydroxy-Butyrate; 2-Methyl-3-Hydroxy-Valerate; 2-Methylcitrate; 2-Oxobutanoate; 2-Oxoadipate; 2-Phospho-D-Glycerate; 31-DMT or M-II, 31-O-desmethyl tacrolimus; 3,4-Dihydroxymandelate; 3,4-Dihydroxyphenylethyleneglycol; 3,4-Dihydroxyphenylethanol; (3,4-Dihydroxyphenyl)Acetate; L-Dopa; 3-(4-Hydroxyphenyl)Lactate; 3-(4-Hydroxyphenyl)Pyruvate; 3,5-Cyclic Guanosine Monophosphate; 3'-alpha,5'beta-dihydroxy-pravastatin / 3'-alpha5'beta6'beta-trihydroxy pravastatin; 3,5-Diiodo-L-Tyrosine; 3',5'-dihydrodiol-simvastatin-lactone form; D-3-Amino-Isobutanoate; (S)-3-Aminoisobutyric Acid; 3-Hydroxy Butyryl Carnitine; 3-Hydroxydodecanoylcarnitine; 3-Hydroxydecanoylcarnitine; 3-Dehydrochenodeoxychollyc acid; 7oxo-3alpha-hydroxy-5beta-cholan-24-oic acid; 3-Dehydrocholic acid; 3oxo-7alpha,12alpha-Dihydroxy-5beta-cholan-24-oic acid; 3-dehydro-Deoxycholate; 3-dehydro-Lithocholate; 3-Hydroxy-3-Methyl-Glutarate; 3-Hydroxy-Adipate; 3-Hydroxyanthranilate; 3-Hydroxyhexadecenoylcarnitine; 3-Hydroxyhexadecanoylcarnitine; 3-hydroxy R-ibuprofen; 3-hydroxy S-ibuprofen; 3-hydroxy S-ibuprofen-glucuronide; 3-Hydroxyisovaleric Acid; 3''-hydroxy-lovastatin acid form; 3-Hydroxy-2-Methylpropanoate; 3-Hydroxypropionate; 3-(3-Hydroxy-Phenyl)Propionate; 3-(3-Hydroxy-Phenyl)Propionate Hydroxy Derivative Glucuronide; 3'-S-hydroxy-pravastatin; 3'-S-hydroxy-pravastatin-tetranor; 3'-hydroxy-simvastatin-acid form; 3-alpha-iso-pravastatin; 3-Iodo-L-Tyrosine; 3-Hydroxy-Isovaleryl Carnitine; 3-Methyl-Glutaconate; 3-Methyl-Glutarate; 3-Methylhistidine; 3-Methylimidazoleacetic Acid; 3-Methyl-2-Oxobutanoate; 3-Methyl-2-Oxopentanoate; 3-Methoxy-4-Hydroxymandelate; 3-Methoxytyramine; 3-Methyl-Thio-Propionate; 3-Hydroxyoctadecadienoylcarnitine; 3-Hydroxyoctadecanoyl Carnitine; 3-Hydroxy-Octadecenoyl Carnitine; 3-hydroxy-acetaminophen; 3-Hydroxy-Glutarate; 3-Hydroxy-Sebacic Acid; 3-Hydoxy-Suberic Acid; 3-Phospho-D-Glycerate; 3-Hydroxy-Tetradecanoyl Carnitine; 3-Hydroxy Tetradecenoyl-7-Carnitine; 3-Hydroxy Trans7,10-Hexadecadienoyl Carnitine; 3-Hydroxy Trans5,8Tetradecadienoyl Carnitine; 3-Ureidoisobutyrate; 3-Uridine-5'-Monophosphate; 4-Acetamidobutanoate; 4-Aminobutanoate; 4-Aminobutanal; 4-beta-OH-gliclazide; 4-S-Glutathionyl-5,6-Dihydroxyindoline; 4-hydroxy-atorvastatin-acid / para-hydroxy-atorvastatin acid; 4-hydroxy-atorvastatin-lactone / para-hydroxy-atorvastatin lactone; 4-Hydroxybenzoate; 4-Hydroxy Debrisoquine; 4-OH-midazolam-glucuronide; 4-Hydroxyphenylacetate; Trans-4-Hydroxy-L-Proline; 4-Methyl-2-Oxopentanoate; 4-Methylpentanal; 4-Hydroxy Tolbutamide; 4-Nitrophenolate; 4-Nitrophenyl Sulfate; 4-Hydroxy-Butyrate; 4-OH-midazolam; 4-Pyridoxate; 4-(Trimethylammonio)Butanoate; 3-keto-5,6,-dihydroxy-pravastatin; 5,6-Dihydrothymine; 5,6-Dihydrouracil; 5,6-epoxy-3-alpha-iso-pravastatin; 5(S)-Hydroperoxyeicosatetraenoic Acid; 5-Amino-2-Oxopentanoic Acid.

Boundary reactions, extracellular, leaves the system: 17Beta-Hydroxy-5Alpha-Androstan-3-One; 5Alpha-Dihydrotestosterone Glucuronide; 5Alpha-Dihydrotestosterone Sulfate; 5-Amino-4-Oxopentanoate; 5-S-Cysteinyldopamine; Pentaglutamyl Folate (Dhf); 5,8,11,14,17-Eicosapentenoic Acid; 5-Formyltetrahydrofolate; 5-Guanidino-2-Oxopentanoic Acid; 5-Hydroxy Omeprazole; 5-Hydroxyindoleacetate; 5-Hydroxy-L-Tryptophan; 5-Methylthioadenosine; 5-Methyltetrahydrofolate; 5-hydroxy-fluvastatin; 5-hydroxy-fluvastatin-glucuronide; 5-Hydroxyhexanoic Acid; 5-Oxoprolinate; Pentaglutamyl Folate (Thf); 6-alpha-OH-gliclazide; 6-beta-OH-gliclazide; 6-beta-OH-gliclazide-glucuronide; 6'-beta-carboxy-simvastatin-acid form; Hexaglutamyl Folate (Dhf); 6-epipravastatin; 6'-beta-hydroxy-lovastatin lactone form; 6'-beta-hydroxy-methyl-simvastatin-acid form; 6-Hydroxymelatonin; 6'-beta-hydroxy simvastatin acid; 6-Beta-Hydroxy Testosterone; 6'-exomethylene-lovastatin-acid form; 6'-exomethylene-lovastatin lactone form; 6-hydroxy-fluvastatin; 6-hydroxy-fluvastatin-glucuronide; Hexaglutamyl Folate (Thf); 7-alpha-OH-gliclazide; 7-beta-OH-gliclazide; 7-beta-OH-gliclazide-glucuronide; 7-Dehydrochenodeoxycholic acid; 7oxo-3alpha-hydroxy-5beta-cholan-24-oic acid; 7-Dehydrocholic acid; 7-Oxodeoxycholic acid; 7oxo-3alpha,12alpha-Dihydroxy-5beta-cholan-24-oic acid; Cholesta-5,7-Dien-3Beta-Ol; Heptaglutamyl Folate (Dhf); 7-hydroxy-3-alpha-iso-pravastatin; 7-Ketolithocholate; 7-Hydroxy-Octanoate; Heptaglutamyl Folate (Thf); Fatty Acid 9-Cis-Retinol; Nonanoic Acid; (S)-2-Aminobutanoate; Xanthurenic Acid; Chenodeoxycholate; N-Acetylmethionine; 5Alpha-Pregnane-3,20-Dione; 13-L-Hydroperoxylinoleic Acid; 5-Hydroxyeicosatetraenoate; (5Z,9E,14Z)-(8Xi,11R,12S)-11,12-Epoxy-8-Hydroxyicosa-5,9,14-Trienoate; 2-Hydroxyestrone; 2-Methoxyestrone; 16Alpha-Hydroxyestrone; 2-Hydroxyestradiol; 2-Methoxyestradiol-17Beta; Uroporphyrin I; Coproporphyrin I; Coproporphyrin Iii; Prostaglandin J2; Lipoxin A4; Lipoxin B4; (-)-Salsolinol; Picolinic Acid; Anandamide; 2-Arachidonoylglycerol; 5,6-Epoxy-8,11,14-eicosatrienoic Acid; 8,9-Epoxyeicosatrienoic Acid; 11,12-Epoxyeicosatrienoic Acid; 14,15-Epoxy-5,8,11-Eicosatrienoic Acid; 9,10-Epoxyoctadecenoic acid (9(10)-EpOME); (9Z)-12,13-Epoxyoctadecenoic acid (12(13)-EpOME); Alloxan; Malonic Dialdehyde; 6-Oxo-Prostaglandin F1Alpha; 5Beta-Cholestane-3Alpha,7Alpha,12Alpha,24S,25-Pentol; N-Acetyl-L-Cysteine; 17Alpha-Hydroxypregnenolone Sulfate; Homocysteine Thiolactone; 11-Dehydrothromboxane B2; N-Acetyl-L-Asparagine; 9-Cis-Retinoate; 5-Hydroxytryptophol; 3'-Carboxy-Alpha-Chromanol; Gama-Carboxyethyl-Hydroxychroman; Spermine Monoaldehyde; Spermine Dialdehyde; Spermidine Monoaldehyde 1; Spermidine Monoaldehyde 2; Spermidine Dialdehyde; Cyanosulfurous Acid Anion; 4-Hydroxy-2-Nonenal; 3-Methylcrotonoylglycine; Beta-Hydroxy-Beta-Methylbutyrate; 9,10-Hydroxyoctadec-12(Z)-Enoate; 12,13-Hydroxyoctadec-9(Z)-Enoate; 6,7-Dihydroxy-1,2,3,4-Tetrahydroisoquinoline; 3-O-Methyldopa; 5Alpha-Androstane-3Alpha,17Beta-Diol; Allopregnanolone; 3-Oxodocosanoyl Coenzyme A; 6-Trans-Leukotriene B4 (5S,12R-Dihydroxy-6E,8E,10E,14Z-Eicosatetraenoic Acid); 11-Cis-Eicosenoate; 15-Hydroxy-(8Z,11Z,13E)-Eicosatrienoate; Quinonoid Dihydrobiopterin; Maltononaose; Maltodecaose; Beta-Casomorphin; Neocasomorphin; Apelin-13; O-Methylhippurate; Hypochlorous Acid; Beta-Casomorphin (1-6); Neocasomorphin (1-5); Apelin (1-12); 15-Deoxy-Prostaglandin J2; Nitryl Chloride; N-Methylsalsolinol; Isovalerylglycine; Isobutyrylglycine; 2-Methylbutyrylglycine; 5-S-Glutathionyl-Dopamine; 21-Hydroxyallopregnanolone; 15-Deoxy-Pgd2; 1,2-Dehydrosalsolinol; Peroxynitrite; Kinetensin; Kinetensin 1-3; Kinetensin 1-7; Kinetensin 1-8; Kinetensin 4-8; Neuromedin N; Neuromedin N (1-4); Alpha-Cehc-Glucuronide; Gama-Cehc-Glucuronide; N-Acetyl-Seryl-Aspartyl-Lysyl-Proline; N-Acetyl-Seryl-Aspartate; Lysyl-Proline; Androsterone Sulfate; 5-Methoxytryptophol; 5,12,20-Trihete; 15R-Hydroxy-5Z,8Z,11Z,13E,17Z-Eicosapentaenoic Acid; 15(S)-(15R)-15-Hydroxyeicosa-5Z,8Z,11Z,13E,17Z-Pentaenoate; Leukotriene B5; (+-)-5-Hydroxy-6E,8Z,11Z,14Z,17Z-Eicosapentaenoic Acid.

Boundary reactions, extracellular, leaves the system: 18R-Hydroxy-5Z,8Z,11Z,14Z,16E-Eicosapentaenoic Acid; 5,15-Dihydroxyeicosatetraenoic Acid; 14,15-Dihete; Total fatty acid; Apoa1; ApoB100; ApoC1; ApoC2; ApoC3; ApoE; Hydrosulfide; Cis-Aconitate; 2,5-Dihydroxybenzoate; Chitobiose; Methylmalonate; L-3-Cyanoalanine; 4-Nitrophenyl-Phosphate; Dihydroneopterin; 3-Keto-Beta-D-Galactose; Lactose-6P; Galactosylglycerol; 3-Ketolactose; Gamma-Glutamyl-Beta-Cyanoalanine; Uroporphyrinogeni; Gamma-Glutamyl-3-Aminopropiononitrile; Cholest-5-En-3Beta-Yl Hexadecanoate; Galactan monomer 2, n-2; Galactan monomer 1, n-2; 9S,11,15S-Trihydroxy-Thromboxa-5Z,13E-Dien-1-Oic Acid; 3,3',5'-Triiodothyronine; Lithocholate; Taurolithocholate; Glycolithocholate; Ursodeoxycholate; Tauroursodeoxycholate; Glycoursodeoxycholate; Sulfoglycolithocholate; Sulfotaurolithocholate; Prostaglandin-A1; Prostaglandin-A2; Prostaglandin-B1; Prostaglandin-B2; Prostaglandin-C1; Prostaglandin-C2; Prostaglandin-E3; Prostaglandin-G2; Sulfochenodeoxycholate; L-2-Aminoadipate; L-Cysteic Acid; L-Homocystine; L-Kynurenine; L-Pipecolic Acid; 10Z-Heptadecenoic Acid; 11Z,14Z-Eicosadienoic Acid; 11Z,14Z,17Z-Eicosatrienoic Acid; 13Z-Eicosenoic Acid; 13Z-Octadecenoic Acid; 13Z,16Z-Docosadienoic Acid; 7Z-Octadecenoic Acid; 7Z-Tetradecenoic Acid; 1,2-Diacylglycerol-Chylomicron-Pool; 1,2-Diacylglycerol-VLDL-Pool; 10Z,13Z,16Z,19Z-Docosatetraenoic Acid; 10Z,13Z,16Z-Docosatriynoic Acid; 12Z,15Z,18Z,21Z-Tetracosatetraenoic Acid; 13Z,16Z,19Z-Docosatrienoic Acid; Monoacylglycerol-Chylomicron-Pool; 1-Acylglycerol-VLDL-Pool; 5-L-Gamma-Glutamyl Amino Acid; 7Z-Hexadecenoic Acid; 8Z,11Z-Eicosadienoic Acid; 9Z-Eicosenoic Acid; 9Z-Heptadecenoic Acid; 11Z-Docosenoic Acid; Fatty-Acid-Chylomicron-Pool; Fatty-Acid-VLDL-Pool; (GlcNAc)7 (Man)3 (Asn)1; (Gal)1 (GalNAc)1 (GlcNAc)1 (Ser/Thr)1; (Gal)4 (Glc)1 (GlcNAc)3 (LFuc)2 (Cer)1; D-Glucose 1,6-Bisphosphate; Glycodeoxycholic Acid; Heneicosanoic Acid; Heptylic Acid; Hyodesoxycholic Acid; Maltoheptaose; Maltohexaose; Maltopentaose; Maltotetraose; 5Z,8Z,11Z-Eicosatrienoic Acid; Nefa-Blood-Pool-In; Nefa-Blood-Pool-Out; Nonadecanoic Acid; 5Z-Tetradecenoic Acid; Retinyl Palmitate; Smcfa-Blood-Pool; Tags-Chylomicron-Pool; Tricosanoic Acid; Tridecanoic Acid; Undecylic Acid; V3(Neuac)2-Gb5Cer ((Gal)3 (GalNAc)1 (Glc)1 (Neu5Ac)2 (Cer)1); Valeric Acid; 17Z-Hexacosenoic Acid; N(1)-Acetylspermidine; N-Acetyl-L-Aspartate; R Total 2 Position; R Total 3 Position; Trans-4-Coumarate; Tyr-194 Of Apo-Glycogenin Protein (Primer For Glycogen Synthesis); Ammonioacetone; D-Arabitol; L-Arabinitol; Acetate; Acetoacetate; Acetaldehyde; Acetone; N-Acetyl-D-Galactosamine; Type Iiia Glycolipid; Type Iiiab; N-Acetyl-D-Glucosamine; N-Acetyl-L-Glutamate; Acetyl-Glycine; Acetylcholine; Acetylhomoserine; Acetyl Isoleucine (Chemspider Id: 9964364); N-Acetylleucine; Acetyl-L-Lysine; N-Acetyl-D-Mannosamine; acetaminophen/paracetamol; Acetaminophen glucuronide; acetaminophen-glutathione-conjugate; Sialyl-(1,3)-Sialyl-(2,6)-Galactosylgloboside; Salyl-(2,3)-Sialyl-(2,6)-Galactosylgloboside; 3',8'-LD1; Disialyl-Galactosylgloboside; N-Acetylneuraminate; Vi3Neuac-Nlc6Cer; N(2)-Acetyl-L-Ornithine; O-Acetylcarnitine; Acetyl-Threonine; N-Acetyl-Tyrosine; Adenine; Adenosine; Adenosine Diphosphate; Adipic Acid; Adenosine-5'-Diphosphate-D-Mannose; 2-Hydroxyadipic Acid; Adenosine-5'-Diphosphate-D-Ribose 2-Phosphate; Adenosine-5'-Diphosphate-Ribose; Adrenic Acid; Adrenaline.

Boundary reactions, extracellular, leaves the system: Aflatoxin B1; Agmatine; 3Alpha-Hydroxy-5Beta-Androstan-17-One; 3Alpha-Hydroxy-5Beta-Androstan-17-One 3-Glucosiduronic Acid; S-Adenosyl-L-Homocysteine; 7,8-Dihydroneopterin 3-Triphosphate; 5-Amino-1-(5-Phospho-D-Ribosyl)Imidazole-4-Carboxamide; 1-Alkyl 2-Lysoglycerol 3-Phosphocholine; 2-Oxoglutarate; Beta-Alanine; D-Alanine; L-Alanine; D-Alanyl-D-Alanine; Alanyl-Arginyl-Cysteine; Alanyl-Arginyl-Glycine; Alanyl-Asparaginyl-Leucine; Alanyl-Glycyl-Lysine; Alanyl-Histidyl-Alanine; Alanyl-Lysine-Threonine; Aldosterone; allopurinol; Allantoin; AM19 (cyclosporine); AM1A4N (cyclosporine); AM1Ac (cyclosporine); AM1A (cyclosporine); AM1AL (cyclosporine); AM1c4N9 (cyclosporine); AM1c9 (cyclosporine); AM1c (cyclosporine); AM1c-glucuronide (cyclosporine); AM1 (cyclosporine); AM4N9 (cyclosporine); AM4N (cyclosporine); AM9 (cyclosporine); S-Adenosyl-L-Methionine; S-Adenosylmethioninamine; Adenosine Monophosphate; 19-Hydroxyandrost-4-Ene-3,17-Dione; 5Alpha-Androstane-3,17-Dione; Androst-4-Ene-3,17-Dione; Androsterone; Androsterone 3-Glucosiduronic Acid; Anthranilate; Antipyrine; Alpha-Pinene Oxide; (+)-Alpha-Pinene; (20S)-20-Hydroxypregn-4-En-3-One; Aquacob(III)Alamin; L-Arabinose; Arachidic Acid; Arachidoyl Coenzyme A; Arachidonate; O-Arachidonoyl Ethanolamine; D-Arginine; L-Arginine; Arginyl-Alanyl-Alanine; Arginyl-Alanine-Phenylalanine; Arginyl-Alanyl-Threonine; Arginyl-Arginine; Arginyl-Arginyl-Lysine; Arginyl-Arginyl-Metheonine; Arginyl-Cystinyl-Glycine; Arginyl-Cystinyl-Serine; Arginyl-Glutamyl-Glutamate; Arginyl-Glutamyl-Proline; Arginyl-Glycyl-Glycine; Arginyl-Histidyl-Threonine; Arginyl-Leucyl-Phenylalanine; Arginyl-Lysyl-Aspartate; Arginyl-Phenylalanine-Arginine; Arginyl-Prolyl-Methionine; Arginyl-Prolyl-Threonine; Arginyl-Seryl-Serine; L-Arginosuccinic Acid; Argtyrval; Arginyl-Valyl-Cysteine; Arginyl-Valyl-Tryptophan; L-Ascorbate; L-Asparagine; Asparaginyl-Asparaginyl-Arginine; Asparaginyl-Cysteinyl-Cysteine; Asparaginyl-Methionyl-Proline; Asparaginyl-Phenylalanyl-Aspartate; Asparaginyl-Phenylalanyl-Cysteine; Asparaginyl-Tyrosyl-Glycine; Asparaginyl-Tyrosyl-Phenylalanine; Asparaginyl-Tyrosyl-Threonine; D-Aspartate; L-Aspartate; Asparaginyl-Alanyl-Arginine; Aspartyl-Asparaginyl-Glutamate; Aspartyl-Glutamate; Aspartyl-Glutamyl-Proline; Aspartyl-Glutamyl-Tryptophan; Aspartyl-Histidyl-Cysteine; Aspartyl-Histidyl-Proline; Aspartyl-Lysyl-Glutamate; Aspartyl-Lysyl-Histidine; Aspartyl-Methionyl-Aspartate; Aspartyl-Prolyl-Lysine; Aspartyl-Valyl-Asparagine; Adenosine Triphosphate; atorvastatin-acid; atorvastatin-lactone; (+)-Alpha-Tocopherol; Alpha-Tocotrienol; Beta-Glucans; N-Benzoylglycinate; (R)-3-Hydroxybutyrate; Bis(Beta-Glucosyluronate)Bilirubin; Mono(Glucosyluronic Acid)Bilirubin; Bilirubin; Biliverdin; Biocytin; Biotin; Butyrate; Beta-Tocopherol; Benzoate; Decenoyl Carnitine; Decanoyl Carnitine; Sebacoyl Carnitine; Dodecanedioyl Carnitine; Hexadecanedioic Acid Mono-L-Carnitine Ester; Malonyl Carnitine; Butyryl Carnitine; Succinyl Carnitine; Tiglyl Carnitine; Glutaryl Carnitine; Hexanoyl Carnitine; Adipoyl Carnitine; Octenoyl Carnitine; Octanoyl Carnitine; Suberyl Carnitine; Cholic acid-24glucuronide, CA-24G; Cholic acid 3-sulfate; N-Carbamoyl-Beta-Alaninate; 3,5-Cyclic Adenosine Monophosphate; Caproic Acid; R-carboxy ibuprofen; S-carboxy ibuprofen; S-carboxy ibuprofen glucuronide; Carnosine; Beta-Carotene; (-)-Trans-Carveol; N-Carbamoyl-L-Aspartate; Chenodeoxycholic acid-24glucuronide, CDCA-24G; Chenodeoxycholic acid-3glucuronide, CDCA-3G; Cytidine-5'-DIphosphate; Cytidine-5'-Diphosphate-Ethanolamine.

Boundary reactions, extracellular, leaves the system: L-Cysteinylglycine; Choline; Cholate; Choline Phosphate; Pooled cholesterol ester; Cholesterol; Cholesterol Sulfate; Chitin; Citrate; L-Citrulline; Docosapentaenoic Acid; Cytidine 5'-Monophosphate; Cytidine-5'-Monophosphate-N-Acetyl-Beta-Neuraminate; Carbon Dioxide; Carbon Monoxide; Coenzyme A; Cocaine; Coprostanol; Core 4; Core 5; Core 7; Core 8; Cortisone; Coumarin; Coproporphyrinogen I; Creatine; carboxy-gliclazide; N-Acylsphingosine; Ceramide 1-Phosphate; L-Carnitine; Creatinine; Cortisol; Corticosterone; Cervonic Acid, C22:6 N-3; cerivastatin; cerivastatin-M1; cerivastatin-M23; cerivastatin-M24; cyclosporine; cyclosporine-sulphate; Cytosine; Chondroitin Sulfate A (GalNac4S-Glca) Proteoglycan; Chondroitin Sulfate B / Dermatan Sulfate (Idoa2S-GalNac4S) Proteoglycan; Chondroitin Sulfate C (GalNac6S-Glca) Proteoglycan; Chondroitin Sulfate D (GlcNac6S-Glca2S) Proteoglycan; Chondroitin Sulfate E (GalNac4,6Dis-Glca) Proteoglycan; Cytidine-5'-Triphosphate; Hydrogen Cyanide; Cyanate; L-Cysteine; cysteine-conjugate-acetaminophen; Cysteamine; Cystyl-Asparaginyl-Methionine; Cystyl-Aspartyl-Phenylalanine; Cystyl-Cysteine; Cystyl-Glutaminyl-Methionine; Cystyl-Glutamyl-Histidine; Cystyl-Glutamyl-Tryptophan; L-Cystine; Cystyl-Leucyl-Threonine; Cystyl-Seryl-Methionine; L-Cystathionine; Cystyl-Tyrosyl-Asparagine; Cytidine; 2-Deoxyadenosine; Diglyceride; Deoxycholic acid-24glucuronide, CDA-24G; Deoxycholic acid-3glucuronide, CDA-3G; Deoxycholic acid 3-sulfate; Deoxycholate; Deoxycytidylic Acid; (4Z,7Z,10Z,13Z,16Z)-Docosa-4,7,10,13,16-Pentaenoic Acid; Deoxycytidine; Dodecanoic Acid; Lauroyl Carnitine; Dodecenoyl Carnitine; Debrisoquine; Decadienoyl Carnitine; deoxy-fluvastatin-dinor; N-desisopropyl-fluvastatin; Glycochenodeoxycholate; Dgmp; Deoxyguanosine; Deoxyguanosine-5'-Triphosphate; Glycerone; Dihydroxyacetone Phosphate; 6,7-Dihydrobiopterin; 3Alpha,7Alpha-Dihydroxy-5Beta-Cholestanate; Dehydroascorbide; 3Beta-Hydroxyandrost-5-En-17-One; 3Beta-Hydroxyandrost-5-En-17-One 3-Sulfate; 7,8-Dihydrofolate; dehydro-gliclazide; C12:0-Ethanolamide, Didecanoyl Ethanolamide; Digalactosylceramidesulfate; Dihomo-Gamma-Linolenoyl Ethanolamide; Deoxyinosine; Deoxyinosine-5'-Triphosphate; Dihomo-Gamma-Linolenate; Demethylated Antipyrine; N,N-Dimethylglycine; 2,6 Dimethylheptanoyl Carnitine; 13-Docosenoate; Docosahexaenoyl Ethanolamide; Docosanoic Acid; Docosanedioicacid; Docosatetraenoyl Ethanolamide (22:4, Delta 7, 10, 13, 16); Dodecanedioic Acid; Dolichol, Human Liver Homolog; Dopamine-3-O-Glucuronide; Dopamine-4-O-Glucuronide; Dopamine 4-O-Sulphate; Dopamine; Dopamine 3-O-Sulfate; Dephospho Coenzyme A; 2-Deoxy-D-Ribose; Disialyl-T Antigen; Desmosterol; desacyl dehydro-pravastatin; Deoxythymidine-5'-Diphosphate; Deoxythymidine-5'-Phosphate; Deoxythymidine-5'-Triphosphate; Deoxyuridine; Phosphorylase-Limit Dextrin (Glycogenin-1,6{4[1,4-Glc], 4[1,4-Glc]}); Aflatoxin B1 Exo-8,9-Epoxide; 16Alpha-Hydroxydehydroepiandrosterone; Ebastine; Hydroxylated Ebastine; Ecgoninium Methyl Ester; Trans,Cis,Cis-2,11,14-Eicosatrienoic Acid; Omega-3-Arachidonic Acid; (9E)-Octadecenoic Acid; Elaidic carnitine; 31-O-Desmethyl,19-Hydroxy,37, 39-Epoxy-tacrolimus; Estradiol; 17Beta-Estradiol 3-Glucosiduronic Acid; Estriol; 16-Glucuronide-Estriol; Estrone; Estrone 3-Glucosiduronic Acid; Estrone 3-Sulfate; Ethanolamine; Ethanolamine Phosphate; Ethylmalonic Acid; Ethanol; F1Alpha; Flavin Adenine Dinucleotide Oxidized; Formaldehyde; D-Fructose 1,6-Bisphosphate; Iron (Fe2+).